BU (cumbof/muODE): S-adenosyl-L-methionine cycle II
Organism: an organism or community that the file does not name
4 reactions and 2 genes.

- Homocysteine + 5-Methyltetrahydropteroyltri-L-glutamate -> L-Methionine + Tetrahydropteroyltri-L-glutamate in the cytosol. 5-Methyltetrahydropteroyltri-L-glutamate:L-homocysteine S-methyltransferase (EC 2.1.1.14), no gene assigned.
- H2O + ATP + L-Methionine -> H+ + Phosphate + PPi + S-Adenosyl-L-methionine in the cytosol. ATP:L-methionine S-adenosyltransferase (EC 2.5.1.6), encoded by CP102263_1_911.
- 5-Methyltetrahydropteroyltri-L-glutamate + Selenohomocysteine <-> Tetrahydropteroyltri-L-glutamate + Selenomethionine in the cytosol. 5-methyltetrahydropteroyltri-L-glutamate:L-selenohomocysteine Se-methyltransferase (EC 2.1.1.13), encoded by CP102263_1_3543.
- H2O + ATP + Selenomethionine -> H+ + Phosphate + PPi + Se-Adenosylselenomethionine in the cytosol. ATP:L-selenomethione S-adenosyltransferase (EC 2.5.1.6), encoded by CP102263_1_911.